One subsystem of Generated by homology with MetaCyc database (JunGeng/Microbiota-D3), a genome-scale metabolic model of Streptococcus mutans UA159: 10 reactions and 8 genes.

- 1-(5-phospho-beta-D-ribosyl)-ATP + H2O → 1-(5-phospho-beta-D-ribosyl)-AMP + diphosphate + 2 H+ in the system. phosphoribosyl-ATP pyrophosphatase;phosphoribosyl-ATP pyrophosphohydrolase (EC 3.6.1.31), encoded by NP_721639.1.
- 1-(5-phospho-beta-D-ribosyl)-AMP + H2O → 1-(5-phospho-beta-D-ribosyl)-5-[(5-phosphoribosylamino)methylideneamino]imidazole-4-carboxamide in the system. phosphoribosyl-AMP cyclohydrolase (EC 3.5.4.19), encoded by NP_721639.1.
- 1-(5-phospho-beta-D-ribosyl)-5-[(5-phosphoribosylamino)methylideneamino]imidazole-4-carboxamide → phosphoribulosylformimino-AICAR-phosphate in the system. N1-((5'-phosphoribosyl)-formimino)-5-iminoimidazole-4-carboxyamide ribonucleotide isomerase;1-(5-phosphoribosyl)-5-[(5-phosphoribosylamino)methylideneamino]imidazole-4-carboxamide isomerase;phosphoribosyl-formimino-5-aminoimidazole-4-carboxamide ribonucleotide isomerase (EC 5.3.1.16), encoded by NP_721641.1.
- L-glutamine + phosphoribulosylformimino-AICAR-phosphate → 5-amino-1-(5-phospho-D-ribosyl)imidazole-4-carboxamide + D-erythro-imidazole-glycerol-phosphate + L-glutamate + H+ in the system. imidazole-glycerol-phosphate synthase;imidazole glycerol phosphate synthase (EC 4.3.2.10), encoded by NP_721640.1 or NP_721642.1.
- D-erythro-imidazole-glycerol-phosphate → imidazole acetol-phosphate + H2O in the system. imidazoleglycerol-phosphate dehydratase;imidazoleglycerolphosphate dehydratase;imidazoleglycerol phosphate dehydratase (EC 4.2.1.19), encoded by NP_721644.1.
- 2-oxoglutarate + L-histidinol phosphate ⇌ L-glutamate + imidazole acetol-phosphate in the system. histidinol-phosphate aminotransferase;histidinol phosphate aminotransferase;L-histidinol-phosphate:2-oxoglutarate aminotransferase (EC 2.6.1.9), encoded by NP_721649.1.
- L-histidinol phosphate + H2O → histidinol + phosphate in the system. L-histidinol-phosphate phosphatase;histidinol-phosphatase;histidinol phosphate phosphatase (EC 3.1.3.15), encoded by NP_721644.1.
- histidinol + NAD+ ⇌ histidinal + NADH + H+ in the system. histidinol dehydrogenase, encoded by NP_721646.1. PMID 8037463, 22303266.
- histidinal + NAD+ + H2O → L-histidine + NADH + 2 H+ in the system. histidinol dehydrogenase;histidinal dehydrogenase, encoded by NP_721646.1. PMID 8037463, 22303266.
- 1-(5-phospho-beta-D-ribosyl)-ATP + diphosphate ⇌ ATP + H+ + 5-phospho-alpha-D-ribose 1-diphosphate in the system. ATP-phosphoribosyl  transferase;ATP PPRTase;ATP-phosphoribosyl transferase;ATP phosphoribosyltransferase (EC 2.4.2.17), encoded by NP_721647.1.

Genes: NP_721644.1, NP_721639.1, NP_721646.1, NP_721649.1, NP_721640.1, NP_721642.1, NP_721647.1, NP_721641.1

Subsystem: L-histidine biosynthesis